One subsystem of model_Lplantarum_diamond_auto (BioSystemsUM/merlinv4_paper), a genome-scale metabolic model of Lactiplantibacillus plantarum WCFS1: 212 reactions and 212 genes (part 1 of 2).

reaction | equation | compartment | EC | gene rule | PMID
L-Dihydroanticapsin + NAD+ <=> L-Anticapsin + NADH + H+ | NAD+ + L-Dihydroanticapsin <=> H+ + L-Anticapsin + NADH | inside | 1.1.1.385 | lp_2764 or lp_3033 or lp_1674 or lp_3657 or lp_3500 or lp_3623 | -
L-Homoserine + NADP+ <=> L-Aspartate 4-semialdehyde + NADPH + H+ | NADP+ + L-Homoserine <=> H+ + L-Aspartate 4-semialdehyde + NADPH | inside | 1.1.1.3 | lp_2535 or lp_0571 | -
L-Homoserine + NAD+ <=> L-Aspartate 4-semialdehyde + NADH + H+ | NAD+ + L-Homoserine <=> H+ + L-Aspartate 4-semialdehyde + NADH | inside | 1.1.1.3 | lp_2535 or lp_0571 | -
L-Aspartate 4-semialdehyde + Orthophosphate + NADP+ <=> 4-Phospho-L-aspartate + NADPH + H+ | NADP+ + L-Aspartate 4-semialdehyde + Orthophosphate <=> H+ + 4-Phospho-L-aspartate + NADPH | inside | 1.2.1.11 | lp_2570 or lp_1346 | -
ATP + L-Aspartate <=> ADP + 4-Phospho-L-aspartate | L-Aspartate + ATP <=> ADP + 4-Phospho-L-aspartate | inside | 2.7.2.4 | lp_0979 | -
L-Aspartate 4-semialdehyde + Pyruvate <=> (2S,4S)-4-Hydroxy-2,3,4,5-tetrahydrodipicolinate + H2O | L-Aspartate 4-semialdehyde + Pyruvate <=> H2O + (2S,4S)-4-Hydroxy-2,3,4,5-tetrahydrodipicolinate | inside | 4.3.3.7 | lp_2685 or lp_2123 | -
2,3,4,5-Tetrahydrodipicolinate + NADP+ + H2O <=> (2S,4S)-4-Hydroxy-2,3,4,5-tetrahydrodipicolinate + NADPH + H+ | H2O + 2,3,4,5-Tetrahydrodipicolinate + NADP+ <=> H+ + NADPH + (2S,4S)-4-Hydroxy-2,3,4,5-tetrahydrodipicolinate | inside | 1.17.1.8 | lp_1874 | -
2,3,4,5-Tetrahydrodipicolinate + NAD+ + H2O <=> (2S,4S)-4-Hydroxy-2,3,4,5-tetrahydrodipicolinate + NADH + H+ | H2O + 2,3,4,5-Tetrahydrodipicolinate + NAD+ <=> H+ + NADH + (2S,4S)-4-Hydroxy-2,3,4,5-tetrahydrodipicolinate | inside | 1.17.1.8 | lp_1874 | -
5-Amino-6-(5'-phospho-D-ribitylamino)uracil + H2O <=> 5-Amino-6-(1-D-ribitylamino)uracil + Orthophosphate | H2O + 5-Amino-6-(5'-phospho-D-ribitylamino)uracil <=> 5-Amino-6-(1-D-ribitylamino)uracil + Orthophosphate | inside | 3.1.3.104 | lp_2913 or lp_0395 or lp_1876 or lp_0805 or lp_0824 | -
5-Amino-6-(1-D-ribitylamino)uracil + L-3,4-Dihydroxybutan-2-one 4-phosphate <=> 6,7-Dimethyl-8-(D-ribityl)lumazine + 2 H2O + Orthophosphate | 5-Amino-6-(1-D-ribitylamino)uracil + L-3,4-Dihydroxybutan-2-one 4-phosphate <=> 2 H2O + 6,7-Dimethyl-8-(D-ribityl)lumazine + Orthophosphate | inside | 2.5.1.78 | lp_1438 | -
2 6,7-Dimethyl-8-(D-ribityl)lumazine <=> Riboflavin + 5-Amino-6-(1-D-ribitylamino)uracil | 2 6,7-Dimethyl-8-(D-ribityl)lumazine <=> Riboflavin + 5-Amino-6-(1-D-ribitylamino)uracil | inside | 2.5.1.9 | lp_1436 | -
2-Phospho-D-glycerate <=> 3-Phospho-D-glycerate | 2-Phospho-D-glycerate <=> 3-Phospho-D-glycerate | inside | 5.4.2.12, 5.4.2.11 | lp_3170 or lp_0597 | -
ATP + D-Glycerate <=> ADP + 3-Phospho-D-glycerate | D-Glycerate + ATP <=> ADP + 3-Phospho-D-glycerate | inside | 2.7.1.31 | lp_3266 | -
3-Phospho-D-glycerate + NAD+ <=> 3-Phosphonooxypyruvate + NADH + H+ | NAD+ + 3-Phospho-D-glycerate <=> 3-Phosphonooxypyruvate + H+ + NADH | inside | 1.1.1.95 | lp_0203 | -
O-Phospho-L-serine + 2-Oxoglutarate <=> 3-Phosphonooxypyruvate + L-Glutamate | O-Phospho-L-serine + 2-Oxoglutarate <=> 3-Phosphonooxypyruvate + L-Glutamate | inside | 2.6.1.52 | lp_0204 | -
L-Tyrosine + 2-Oxoglutarate <=> 3-(4-Hydroxyphenyl)pyruvate + L-Glutamate | L-Tyrosine + 2-Oxoglutarate <=> L-Glutamate + 3-(4-Hydroxyphenyl)pyruvate | inside | 2.6.1.57, 2.6.1.5, 2.6.1.1, 2.6.1.9 | lp_2551 or lp_1410 | -
L-Valine + 2-Oxoglutarate <=> 3-Methyl-2-oxobutanoic acid + L-Glutamate | 2-Oxoglutarate + L-Valine <=> L-Glutamate + 3-Methyl-2-oxobutanoic acid | inside | 2.6.1.42, 2.6.1.6 | lp_2390 | -
ATP + 5'-Phosphoribosyl-N-formylglycinamide + L-Glutamine + H2O <=> ADP + Orthophosphate + 2-(Formamido)-N1-(5'-phosphoribosyl)acetamidine + L-Glutamate | H2O + ATP + 5'-Phosphoribosyl-N-formylglycinamide + L-Glutamine <=> L-Glutamate + ADP + 2-(Formamido)-N1-(5'-phosphoribosyl)acetamidine + Orthophosphate | inside | 6.3.5.3 | lp_2725 and lp_2724 and lp_2726 | -
tRNA(Glu) + L-Glutamate + ATP <=> L-Glutamyl-tRNA(Glu) + Diphosphate + AMP | L-Glutamate + ATP + tRNA(Glu) <=> Diphosphate + L-Glutamyl-tRNA(Glu) + AMP | inside | 6.1.1.17, 6.1.1.24 | lp_0609 | -
L-Histidinol phosphate + 2-Oxoglutarate <=> 3-(Imidazol-4-yl)-2-oxopropyl phosphate + L-Glutamate | L-Histidinol phosphate + 2-Oxoglutarate <=> L-Glutamate + 3-(Imidazol-4-yl)-2-oxopropyl phosphate | inside | 2.6.1.9 | lp_2551 | -
L-Aspartate + 2-Oxoglutarate <=> Oxaloacetate + L-Glutamate | L-Aspartate + 2-Oxoglutarate <=> L-Glutamate + Oxaloacetate | inside | 2.6.1.1 | lp_1410 | -
ATP + L-Aspartate + L-Glutamine + H2O <=> AMP + Diphosphate + L-Asparagine + L-Glutamate | L-Aspartate + H2O + ATP + L-Glutamine <=> Diphosphate + L-Asparagine + L-Glutamate + AMP | inside | 6.3.5.4 | lp_0980 or lp_3085 | -
L-Leucine + 2-Oxoglutarate <=> 4-Methyl-2-oxopentanoate + L-Glutamate | L-Leucine + 2-Oxoglutarate <=> L-Glutamate + 4-Methyl-2-oxopentanoate | inside | 2.6.1.42, 2.6.1.67, 2.6.1.6 | lp_2390 | -
N-(5'-Phospho-D-1'-ribulosylformimino)-5-amino-1-(5''-phospho-D-ribosyl)-4-imidazolecarboxamide + L-Glutamine <=> D-erythro-1-(Imidazol-4-yl)glycerol 3-phosphate + 1-(5'-Phosphoribosyl)-5-amino-4-imidazolecarboxamide + L-Glutamate | N-(5'-Phospho-D-1'-ribulosylformimino)-5-amino-1-(5''-phospho-D-ribosyl)-4-imidazolecarboxamide + L-Glutamine <=> 1-(5'-Phosphoribosyl)-5-amino-4-imidazolecarboxamide + L-Glutamate + D-erythro-1-(Imidazol-4-yl)glycerol 3-phosphate | inside | 4.3.2.10 | lp_2554 and lp_2557 | -
5-Phosphoribosylamine + Diphosphate + L-Glutamate <=> L-Glutamine + 5-Phospho-alpha-D-ribose 1-diphosphate + H2O | Diphosphate + L-Glutamate + 5-Phosphoribosylamine <=> H2O + 5-Phospho-alpha-D-ribose 1-diphosphate + L-Glutamine | inside | 2.4.2.14 | lp_2723 | -
2-Deoxy-scyllo-inosose + L-Glutamine <=> 2-Deoxy-scyllo-inosamine + 2-Oxoglutaramate | 2-Deoxy-scyllo-inosose + L-Glutamine <=> 2-Deoxy-scyllo-inosamine + 2-Oxoglutaramate | inside | 2.6.1.100 | lp_0486 | -
3-Amino-2,3-dideoxy-scyllo-inosose + L-Glutamine <=> 2-Deoxystreptamine + 2-Oxoglutaramate | 3-Amino-2,3-dideoxy-scyllo-inosose + L-Glutamine <=> 2-Deoxystreptamine + 2-Oxoglutaramate | inside | 2.6.1.101 | lp_0486 | -
Chorismate + L-Glutamine <=> Anthranilate + Pyruvate + L-Glutamate | Chorismate + L-Glutamine <=> L-Glutamate + Anthranilate + Pyruvate | inside | 4.1.3.27 | lp_1653 or lp_1652 | -
(S)-2-Acetolactate + CO2 <=> 2 Pyruvate | (S)-2-Acetolactate + CO2 <=> 2 Pyruvate | inside | 2.2.1.6 | lp_0852 or lp_2629 or lp_3589 or lp_3587 | -
L-Cystathionine + H2O <=> L-Homocysteine + Ammonia + Pyruvate | H2O + L-Cystathionine <=> Ammonia + L-Homocysteine + Pyruvate | inside | 4.4.1.13 | lp_2751 or lp_2888 or lp_3517 or lp_0255 | -
Pyruvate + D-Glyceraldehyde 3-phosphate <=> 1-Deoxy-D-xylulose 5-phosphate + CO2 | Pyruvate + D-Glyceraldehyde 3-phosphate <=> 1-Deoxy-D-xylulose 5-phosphate + CO2 | inside | 2.2.1.7 | lp_2610 | -
Pyruvate + CoA + NAD+ <=> Acetyl-CoA + CO2 + NADH + H+ | NAD+ + Pyruvate + CoA <=> H+ + NADH + CO2 + Acetyl-CoA | inside | 1.2.4.1, 2.3.1.12, 1.8.1.4 | lp_2154 or lp_2151 or lp_2152 or lp_2153 | -
ATP + Acetyl-CoA + HCO3- <=> ADP + Orthophosphate + Malonyl-CoA | ATP + HCO3- + Acetyl-CoA <=> ADP + Malonyl-CoA + Orthophosphate | inside | 6.4.1.2 | lp_2136 or lp_0589 | -
2,3,4,5-Tetrahydrodipicolinate + Acetyl-CoA + H2O <=> N-Acetyl-L-2-amino-6-oxopimelate + CoA | H2O + 2,3,4,5-Tetrahydrodipicolinate + Acetyl-CoA <=> N-Acetyl-L-2-amino-6-oxopimelate + CoA | inside | 2.3.1.89 | lp_2264 | -
L-Serine + Acetyl-CoA <=> O-Acetyl-L-serine + CoA | L-Serine + Acetyl-CoA <=> O-Acetyl-L-serine + CoA | inside | 2.3.1.30 | lp_0254 | -
O-Acetyl-L-serine + Hydrogen sulfide <=> L-Cysteine + Acetate | Hydrogen sulfide + O-Acetyl-L-serine <=> Acetate + L-Cysteine | inside | 2.5.1.65, 2.5.1.47 | lp_2536 or lp_0256 | -
7-O-Acetylsalutaridinol <=> Thebaine + Acetate | 7-O-Acetylsalutaridinol <=> Acetate + Thebaine | inside | 4.2.99.24 | - | -
Acetaldehyde + NAD+ + H2O <=> Acetate + NADH + H+ | H2O + Acetaldehyde + NAD+ <=> H+ + Acetate + NADH | inside | 1.2.1.5, 1.2.1.3 | lp_1665 | -
N6-Acetyl-LL-2,6-diaminoheptanedioate + H2O <=> Acetate + LL-2,6-Diaminoheptanedioate | N6-Acetyl-LL-2,6-diaminoheptanedioate + H2O <=> Acetate + LL-2,6-Diaminoheptanedioate | inside | 3.5.1.47 | lp_1664 or lp_3044 or lp_2263 | -
LL-2,6-Diaminoheptanedioate <=> meso-2,6-Diaminoheptanedioate | LL-2,6-Diaminoheptanedioate <=> meso-2,6-Diaminoheptanedioate | inside | 5.1.1.7 | lp_2185 | -
meso-2,6-Diaminoheptanedioate <=> L-Lysine + CO2 | meso-2,6-Diaminoheptanedioate <=> L-Lysine + CO2 | inside | 4.1.1.20 | lp_1713 | -
LL-2,6-Diaminoheptanedioate + 2-Oxoglutarate <=> 2,3,4,5-Tetrahydrodipicolinate + L-Glutamate + H2O | LL-2,6-Diaminoheptanedioate + 2-Oxoglutarate <=> L-Glutamate + H2O + 2,3,4,5-Tetrahydrodipicolinate | inside | 2.6.1.83 | lp_0339 | -
L-Phenylalanine + 2-Oxoglutarate <=> Phenylpyruvate + L-Glutamate | 2-Oxoglutarate + L-Phenylalanine <=> L-Glutamate + Phenylpyruvate | inside | 2.6.1.57, 2.6.1.5, 2.6.1.1, 2.6.1.9 | lp_1410 or lp_2551 | -
ATP + L-Glutamate <=> ADP + L-Glutamyl 5-phosphate | L-Glutamate + ATP <=> L-Glutamyl 5-phosphate + ADP | inside | 2.7.2.11 | lp_0016 | -
L-Glutamate 5-semialdehyde + Orthophosphate + NADP+ <=> L-Glutamyl 5-phosphate + NADPH + H+ | L-Glutamate 5-semialdehyde + NADP+ + Orthophosphate <=> H+ + L-Glutamyl 5-phosphate + NADPH | inside | 1.2.1.41 | lp_0017 | -
N-Acetylornithine + 2-Oxoglutarate <=> N-Acetyl-L-glutamate 5-semialdehyde + L-Glutamate | N-Acetylornithine + 2-Oxoglutarate <=> L-Glutamate + N-Acetyl-L-glutamate 5-semialdehyde | inside | 2.6.1.11 | lp_1721 or lp_0531 | -
L-Isoleucine + 2-Oxoglutarate <=> (S)-3-Methyl-2-oxopentanoic acid + L-Glutamate | L-Isoleucine + 2-Oxoglutarate <=> L-Glutamate + (S)-3-Methyl-2-oxopentanoic acid | inside | 2.6.1.42 | lp_2390 | -
N-Acetyl-L-glutamate 5-semialdehyde + Orthophosphate + NADP+ <=> N-Acetyl-L-glutamate 5-phosphate + NADPH + H+ | NADP+ + Orthophosphate + N-Acetyl-L-glutamate 5-semialdehyde <=> H+ + NADPH + N-Acetyl-L-glutamate 5-phosphate | inside | 1.2.1.38 | lp_0487 or lp_0528 | -
ATP + N-Acetyl-L-glutamate <=> ADP + N-Acetyl-L-glutamate 5-phosphate | N-Acetyl-L-glutamate + ATP <=> ADP + N-Acetyl-L-glutamate 5-phosphate | inside | 2.7.2.8 | lp_0530 | -
O-Succinyl-L-homoserine + L-Cysteine <=> L-Cystathionine + Succinate | L-Cysteine + O-Succinyl-L-homoserine <=> Succinate + L-Cystathionine | inside | 2.5.1.48 | lp_2634 | -
Pyruvate + 2-Oxobutanoate <=> (S)-2-Aceto-2-hydroxybutanoate + CO2 | 2-Oxobutanoate + Pyruvate <=> (S)-2-Aceto-2-hydroxybutanoate + CO2 | inside | 2.2.1.6 | lp_3587 or lp_3589 or lp_2629 or lp_0852 | -
(S)-Lactate + NAD+ <=> Pyruvate + NADH + H+ | NAD+ + (S)-Lactate <=> H+ + NADH + Pyruvate | inside | 1.1.1.27 | lp_2349 or lp_1245 or lp_0350 or lp_1101 or lp_0537 | -
L-Serine <=> Pyruvate + Ammonia | L-Serine <=> Ammonia + Pyruvate | inside | 4.3.1.19, 4.3.1.17 | lp_0505 or lp_0506 | -
ATP + Pyruvate <=> ADP + Phosphoenolpyruvate | ATP + Pyruvate <=> Phosphoenolpyruvate + ADP | inside | 2.7.1.40 | lp_1897 | -
ATP + Oxaloacetate <=> ADP + Phosphoenolpyruvate + CO2 | ATP + Oxaloacetate <=> Phosphoenolpyruvate + ADP + CO2 | inside | 4.1.1.49 | lp_3418 | -
Phosphoenolpyruvate + Shikimate 3-phosphate <=> Orthophosphate + 5-O-(1-Carboxyvinyl)-3-phosphoshikimate | Phosphoenolpyruvate + Shikimate 3-phosphate <=> 5-O-(1-Carboxyvinyl)-3-phosphoshikimate + Orthophosphate | inside | 2.5.1.19 | lp_2035 | -
5-O-(1-Carboxyvinyl)-3-phosphoshikimate <=> Chorismate + Orthophosphate | 5-O-(1-Carboxyvinyl)-3-phosphoshikimate <=> Chorismate + Orthophosphate | inside | 4.2.3.5 | lp_2037 | -
Chorismate + Ammonia <=> Anthranilate + Pyruvate + H2O | Ammonia + Chorismate <=> H2O + Anthranilate + Pyruvate | inside | 4.1.3.27 | lp_1653 or lp_1652 | -
N-(5-Phospho-D-ribosyl)anthranilate + Diphosphate <=> Anthranilate + 5-Phospho-alpha-D-ribose 1-diphosphate | Diphosphate + N-(5-Phospho-D-ribosyl)anthranilate <=> Anthranilate + 5-Phospho-alpha-D-ribose 1-diphosphate | inside | 2.4.2.18 | lp_1654 | -
Xanthosine 5'-phosphate + Diphosphate <=> Xanthine + 5-Phospho-alpha-D-ribose 1-diphosphate | Diphosphate + Xanthosine 5'-phosphate <=> Xanthine + 5-Phospho-alpha-D-ribose 1-diphosphate | inside | 2.4.2.8, 2.4.2.22 | lp_0546 or lp_1139 | -
1-(5-Phospho-D-ribosyl)-ATP + Diphosphate <=> ATP + 5-Phospho-alpha-D-ribose 1-diphosphate | Diphosphate + 1-(5-Phospho-D-ribosyl)-ATP <=> ATP + 5-Phospho-alpha-D-ribose 1-diphosphate | inside | 2.4.2.17 | lp_2560 | -
ATP + D-Ribose 5-phosphate <=> AMP + 5-Phospho-alpha-D-ribose 1-diphosphate | ATP + D-Ribose 5-phosphate <=> AMP + 5-Phospho-alpha-D-ribose 1-diphosphate | inside | 2.7.6.1 | lp_0471 or lp_2166 | -
2-Phospho-D-glycerate <=> Phosphoenolpyruvate + H2O | 2-Phospho-D-glycerate <=> Phosphoenolpyruvate + H2O | inside | 4.2.1.11 | lp_0792 or lp_1920 | -
S-Adenosyl-L-methionine + L-Homocysteine <=> S-Adenosyl-L-homocysteine + L-Methionine | S-Adenosyl-L-methionine + L-Homocysteine <=> L-Methionine + S-Adenosyl-L-homocysteine | inside | 2.1.1.10 | lp_1298 | -
Demethylmenaquinol + S-Adenosyl-L-methionine <=> Menaquinol + S-Adenosyl-L-homocysteine | S-Adenosyl-L-methionine + Demethylmenaquinol <=> Menaquinol + S-Adenosyl-L-homocysteine | inside | 2.1.1.163 | lp_3431 | -
5-Methyltetrahydrofolate + L-Homocysteine <=> Tetrahydrofolate + L-Methionine | 5-Methyltetrahydrofolate + L-Homocysteine <=> L-Methionine + Tetrahydrofolate | inside | 2.1.1.13 | lp_1374 | -
Orthophosphate + Diphosphate + S-Adenosyl-L-methionine <=> ATP + L-Methionine + H2O | Diphosphate + S-Adenosyl-L-methionine + Orthophosphate <=> H2O + L-Methionine + ATP | inside | 2.5.1.6 | lp_1301 | -
5-Methyltetrahydropteroyltri-L-glutamate + L-Homocysteine <=> Tetrahydropteroyltri-L-glutamate + L-Methionine | L-Homocysteine + 5-Methyltetrahydropteroyltri-L-glutamate <=> L-Methionine + Tetrahydropteroyltri-L-glutamate | inside | 2.1.1.14 | lp_1375 | -
Glycine + Tetrahydrofolate + NAD+ <=> 5,10-Methylenetetrahydrofolate + Ammonia + CO2 + NADH + H+ | Glycine + NAD+ + Tetrahydrofolate <=> H+ + Ammonia + NADH + CO2 + 5,10-Methylenetetrahydrofolate | inside | 1.4.4.2, 2.1.2.10, 1.8.1.4 | lp_2151 | -
5,10-Methylenetetrahydrofolate + Glycine + H2O <=> Tetrahydrofolate + L-Serine | Glycine + H2O + 5,10-Methylenetetrahydrofolate <=> L-Serine + Tetrahydrofolate | inside | 2.1.2.1 | lp_2375 | -
L-Serine + Indole <=> L-Tryptophan + H2O | Indole + L-Serine <=> H2O + L-Tryptophan | inside | 4.2.1.122, 4.2.1.20 | lp_1658 or lp_1657 | -
L-Serine + Indoleglycerol phosphate <=> L-Tryptophan + D-Glyceraldehyde 3-phosphate + H2O | Indoleglycerol phosphate + L-Serine <=> H2O + L-Tryptophan + D-Glyceraldehyde 3-phosphate | inside | 4.2.1.20 | lp_1657 or (lp_1658 and lp_1657) | -
D-Glyceraldehyde 3-phosphate <=> Glycerone phosphate | D-Glyceraldehyde 3-phosphate <=> Glycerone phosphate | inside | 5.3.1.1 | lp_0791 | -
sn-Glycerol 3-phosphate + FAD <=> Glycerone phosphate + FADH2 | sn-Glycerol 3-phosphate + FAD <=> Glycerone phosphate + FADH2 | inside | 1.1.5.3 | lp_0371 | -
sn-Glycerol 3-phosphate + NADP+ <=> Glycerone phosphate + NADPH + H+ | sn-Glycerol 3-phosphate + NADP+ <=> H+ + Glycerone phosphate + NADPH | inside | 1.1.1.94 | lp_0756 | -
sn-Glycerol 3-phosphate + NAD+ <=> Glycerone phosphate + NADH + H+ | sn-Glycerol 3-phosphate + NAD+ <=> H+ + Glycerone phosphate + NADH | inside | 1.1.1.8, 1.1.1.94 | lp_0756 | -
Sedoheptulose 7-phosphate + D-Glyceraldehyde 3-phosphate <=> D-Erythrose 4-phosphate + beta-D-Fructose 6-phosphate | Sedoheptulose 7-phosphate + D-Glyceraldehyde 3-phosphate <=> beta-D-Fructose 6-phosphate + D-Erythrose 4-phosphate | inside | 2.2.1.2 | lp_3539 | -
beta-D-Fructose 6-phosphate + D-Glyceraldehyde 3-phosphate <=> D-Erythrose 4-phosphate + D-Xylulose 5-phosphate | beta-D-Fructose 6-phosphate + D-Glyceraldehyde 3-phosphate <=> D-Xylulose 5-phosphate + D-Erythrose 4-phosphate | inside | 2.2.1.1 | lp_1083 or lp_3135 or lp_3538 | -
D-Ribulose 5-phosphate <=> D-Xylulose 5-phosphate | D-Ribulose 5-phosphate <=> D-Xylulose 5-phosphate | inside | 5.1.3.1 | lp_1621 | -
Sedoheptulose 7-phosphate + D-Glyceraldehyde 3-phosphate <=> D-Ribose 5-phosphate + D-Xylulose 5-phosphate | Sedoheptulose 7-phosphate + D-Glyceraldehyde 3-phosphate <=> D-Xylulose 5-phosphate + D-Ribose 5-phosphate | inside | 2.2.1.1 | lp_3135 or lp_1083 or lp_3538 | -
D-Ribose 5-phosphate <=> D-Ribulose 5-phosphate | D-Ribose 5-phosphate <=> D-Ribulose 5-phosphate | inside | 5.3.1.6 | lp_0602 | -
6-Phospho-D-gluconate + NADP+ <=> D-Ribulose 5-phosphate + CO2 + NADPH + H+ | NADP+ + 6-Phospho-D-gluconate <=> H+ + NADPH + D-Ribulose 5-phosphate + CO2 | inside | 1.1.1.44, 1.1.1.351 | lp_1541 or lp_1251 | -
Aminofructose 6-phosphate + D-Ribose 5-phosphate <=> Iminoerythrose 4-phosphate + Sedoheptulose 7-phosphate | Aminofructose 6-phosphate + D-Ribose 5-phosphate <=> Iminoerythrose 4-phosphate + Sedoheptulose 7-phosphate | inside | 2.2.1.1 | lp_3538 or lp_1083 or lp_3135 | -
beta-D-Glucose 6-phosphate <=> beta-D-Fructose 6-phosphate | beta-D-Glucose 6-phosphate <=> beta-D-Fructose 6-phosphate | inside | 5.3.1.9 | lp_2502 | -
ATP + beta-D-Fructose 6-phosphate <=> ADP + beta-D-Fructose 1,6-bisphosphate | ATP + beta-D-Fructose 6-phosphate <=> beta-D-Fructose 1,6-bisphosphate + ADP | inside | 2.7.1.11 | lp_1898 | -
alpha-D-Glucose 6-phosphate <=> beta-D-Fructose 6-phosphate | alpha-D-Glucose 6-phosphate <=> beta-D-Fructose 6-phosphate | inside | 5.3.1.9 | lp_2502 | -
D-Mannose 6-phosphate <=> beta-D-Fructose 6-phosphate | D-Mannose 6-phosphate <=> beta-D-Fructose 6-phosphate | inside | 5.3.1.8 | lp_2384 | -
Indoleglycerol phosphate <=> Indole + D-Glyceraldehyde 3-phosphate | Indoleglycerol phosphate <=> Indole + D-Glyceraldehyde 3-phosphate | inside | 4.1.2.8, 4.2.1.20 | lp_1658 or lp_1657 | -
D-Glyceraldehyde 3-phosphate + Orthophosphate + NAD+ <=> 3-Phospho-D-glyceroyl phosphate + NADH + H+ | NAD+ + Orthophosphate + D-Glyceraldehyde 3-phosphate <=> H+ + NADH + 3-Phospho-D-glyceroyl phosphate | inside | 1.2.1.59, 1.2.1.12 | lp_0789 | -
ATP + 3-Phospho-D-glycerate <=> ADP + 3-Phospho-D-glyceroyl phosphate | ATP + 3-Phospho-D-glycerate <=> ADP + 3-Phospho-D-glyceroyl phosphate | inside | 2.7.2.3 | lp_0790 | -
10-Formyltetrahydrofolate + 5'-Phosphoribosylglycinamide <=> Tetrahydrofolate + 5'-Phosphoribosyl-N-formylglycinamide | 5'-Phosphoribosylglycinamide + 10-Formyltetrahydrofolate <=> 5'-Phosphoribosyl-N-formylglycinamide + Tetrahydrofolate | inside | 2.1.2.2 | lp_2721 or lp_2720 | -
D-erythro-1-(Imidazol-4-yl)glycerol 3-phosphate <=> 3-(Imidazol-4-yl)-2-oxopropyl phosphate + H2O | D-erythro-1-(Imidazol-4-yl)glycerol 3-phosphate <=> H2O + 3-(Imidazol-4-yl)-2-oxopropyl phosphate | inside | 4.2.1.19 | lp_2558 | -
1-(5'-Phosphoribosyl)-5-amino-4-(N-succinocarboxamide)-imidazole <=> Fumarate + 1-(5'-Phosphoribosyl)-5-amino-4-imidazolecarboxamide | 1-(5'-Phosphoribosyl)-5-amino-4-(N-succinocarboxamide)-imidazole <=> 1-(5'-Phosphoribosyl)-5-amino-4-imidazolecarboxamide + Fumarate | inside | 4.3.2.2 | lp_3269 | -
N-(L-Arginino)succinate <=> Fumarate + L-Arginine | N-(L-Arginino)succinate <=> L-Arginine + Fumarate | inside | 4.3.2.1 | lp_0776 | -
(S)-Malate <=> Fumarate + H2O | (S)-Malate <=> H2O + Fumarate | inside | 4.2.1.2 | lp_1112 or lp_2830 or (lp_1090 and lp_1089) | -
4-Methyl-2-oxopentanoate + CO2 <=> (2S)-2-Isopropyl-3-oxosuccinate | 4-Methyl-2-oxopentanoate + CO2 <=> (2S)-2-Isopropyl-3-oxosuccinate | inside | 1.1.1.85 | - | -
ATP + L-Aspartate + Ammonia <=> AMP + Diphosphate + L-Asparagine | L-Aspartate + Ammonia + ATP <=> Diphosphate + L-Asparagine + AMP | inside | 6.3.1.1, 6.3.5.4 | lp_0980 or lp_3085 or lp_0957 | -
L-Asparagine + H2O <=> L-Aspartate + Ammonia | L-Asparagine + H2O <=> L-Aspartate + Ammonia | inside | 3.5.5.4, 3.5.1.1, 3.5.1.38 | lp_2738 | -
ATP + L-Citrulline + L-Aspartate <=> AMP + Diphosphate + N-(L-Arginino)succinate | L-Aspartate + ATP + L-Citrulline <=> Diphosphate + AMP + N-(L-Arginino)succinate | inside | 6.3.4.5 | lp_0775 | -

Subsystem: Biosynthesis of secondary metabolites